Cardiolipin Biosynthesis CL(15:0/15:1(11Z)/16:1(9Z)/26:0) (PW011560)

Organism: Saccharomyces cerevisiae S288C
Source: YMDB

Proteins
Probable 1-acyl-sn-glycerol-3-phosphate acyltransferase (SLC1, YDL052C, P33333); Glycerol-3-phosphate O-acyltransferase 1 (GPT1, YBL011W, P32784); Glycerol-3-phosphate O-acyltransferase 2 (GPT2, YKR067W, P36148); Lysophospholipid acyltransferase (ALE1, YOR175C, Q08548); CDP-diacylglycerol--glycerol-3-phosphate 3-phosphatidyltransferase (PGS1, YCL004W, P25578); Phosphatidate cytidylyltransferase (CDS1, YBR029C, P38221); Cardiolipin synthase (CRD1, YDL142C, Q07560); Lipase 5 (TGL5, YOR081C, Q12043); Lipase 4 (TGL4, YKR089C, P36165); Phosphatidylglycerophosphatase GEP4, mitochondrial (GEP4, YHR100C, P38812); Taz1p (N1NWI7); Cld1p (N1P9W4); Mitochondrial distribution and morphology protein 35 (MDM35, YKL053C-A, O60200); Mitochondrial distribution and morphology protein 10 (MDM10, YAL010C, P18409); Maintenance of mitochondrial morphology protein 1 (MMM1, YLL006W, P41800); Mitochondrial distribution and morphology protein 34 (MDM34, YGL219C, P53083); Phosphatidate cytidylyltransferase, mitochondrial (TAM41, YGR046W, P53230); Protein UPS1, mitochondrial (UPS1, YLR193C, Q05776); Lysophosphatidic acid:oleoyl-CoA acyltransferase 1 (LOA1, YPR139C, Q06508); Mitochondrial distribution and morphology protein 12 (MDM12, YOL009C, Q92328)

Metabolites
Coenzyme A; Glycerol 3-phosphate; Pyrophosphate; LPA(16:0/0:0); Cytidine triphosphate; Palmityl-CoA; Dihydroxyacetone phosphate; Cytidine monophosphate; NADPH; NADP; hexadec-2-enoyl-CoA; palmitoyl-CoA; hydron; water; phosphate; PA(16:0/16:1(9Z)); CL(15:0/15:1(11Z)/16:1(9Z)/26:0); 1-MLCL(0:0/16:0/16:0/16:0); 2-MLCL(16:0/16:0/16:0/0:0); CDP-DG(15:0/15:1(11Z)); CDP-DG(16:1(9Z)/26:0); PA(15:0/15:1(11Z)); PGP(15:0/15:1(11Z)); PG(15:0/15:1(11Z)); Glycerone phosphate

Reactions of these enzymes among the pathway's metabolites
1. PA(15:0/15:1(11Z)) + Hydrogen Ion + Cytidine triphosphate => Pyrophosphate + CDP-DG(15:0/15:1(11Z)); enzyme: Phosphatidate cytidylyltransferase (CDS1), Phosphatidate cytidylyltransferase, mitochondrial (TAM41)
2. CDP-DG(15:0/15:1(11Z)) + Glycerol 3-phosphate => PGP(15:0/15:1(11Z)) + Hydrogen Ion + Cytidine monophosphate; enzyme: CDP-diacylglycerol--glycerol-3-phosphate 3-phosphatidyltransferase (PGS1)
3. PGP(15:0/15:1(11Z)) + Water => Phosphate + PG(15:0/15:1(11Z)); enzyme: Phosphatidylglycerophosphatase GEP4, mitochondrial (GEP4)
4. PG(15:0/15:1(11Z)) + CDP-DG(16:1(9Z)/26:0) => Cytidine monophosphate + Hydrogen Ion + CL(15:0/15:1(11Z)/16:1(9Z)/26:0); enzyme: Cardiolipin synthase (CRD1)
5. CL(15:0/15:1(11Z)/16:1(9Z)/26:0) => 1-MLCL(0:0/16:0/16:0/16:0); enzyme: Cld1p (N1P9W4)
6. 2-MLCL(16:0/16:0/16:0/0:0) => CL(15:0/15:1(11Z)/16:1(9Z)/26:0); enzyme: Taz1p (N1NWI7)